2-amino-3-hydroxycyclopent-2-enone biosynthesis in an organism or community that the file does not name
Subsystem of GCA_000020225.1 (dienerlab/2026_strain_course), a genome-scale metabolic model of an organism or community that the file does not name. It holds 3 reactions and 1 gene.

reaction | equation | compartment | EC | gene rule | PMID
rxn00599_c0: Succinyl-CoA:glycine C-succinyl-transferase(decarboxylating) | H+ + Glycine + Succinyl-CoA -> CO2 + 5-Aminolevulinate + CoA | cytosol | 2.3.1.37 | CP001071_1_1393 | -
rxn00600_c0: Succinyl-CoA:glycine C-succinyl-transferase(decarboxylating) | Glycine + Succinyl-CoA <-> CoA + 2-Amino-3-oxoadipate | cytosol | 2.3.1.37 | CP001071_1_1393 | -
rxn01627_c0: Succinyl-CoA:glycine C-succinyl-transferase(decarboxylating) | H+ + 2-Amino-3-oxoadipate -> CO2 + 5-Aminolevulinate | cytosol | 2.3.1.37 | CP001071_1_1393 | -